Path2Models BMID000000140237: Biotin metabolism
Organism: Campylobacter jejuni subsp. jejuni serotype HS:41 (strain ICDCCJ07001)
14 reactions and 9 genes.
The model assigns no subsystems; reactions are grouped by the KEGG pathway of their KEGG reaction, so a group may be only a fragment of its pathway. Arrows are two-way because the pipeline did not curate directions.

1. Biotinyl-5'-AMP:apo-[carboxylase] ligase (AMP-forming) (MNXR48741_i), EC 6.3.4.10, 6.3.4.11, 6.3.4.15, 6.3.4.9
   H(+) + AMP + Holo-[carboxylase] <-> biotinyl-5'-AMP + Apo-[carboxylase]  (intracellular)
   Genes: ICDCCJ_92

2. biotin:CoA ligase (AMP-forming) (MNXR934_i), EC 6.2.1.11, 6.3.4.10, 6.3.4.11, 6.3.4.15, 6.3.4.9
   H(+) + ATP + biotin <-> diphosphate(3-) + biotinyl-5'-AMP  (intracellular)
   Genes: ICDCCJ_92

3. 3-hydroxyglutaryl-[acp]-methyl-ester hydro-lyase (MNXR61369_i), EC 4.2.1.59
   H2O + Enoylglutaryl-[acp] methyl ester <-> 3-Hydroxyglutaryl-[acp] methyl ester  (intracellular)
   Genes: ICDCCJ_250

4. glutaryl-[acp]-methyl-ester:NADP+ oxidoreductase (MNXR61370_i), EC 1.3.1.10
   H(+) + NADPH + Enoylglutaryl-[acp] methyl ester <-> NADP(+) + Glutaryl-[acp] methyl ester  (intracellular)
   Genes: ICDCCJ_1331

5. glutaryl-[acp]-methyl-ester:malonyl-[acyl-carrier protein] C-acyltransferase (decarboxylating) (MNXR61371_i), EC 2.3.1.179, 2.3.1.41
   CO(2) + holo-[acyl-carrier protein] + 3-Ketopimeloyl-[acp] methyl ester <-> carboxyacetyl-[acyl-carrier protein] + Glutaryl-[acp] methyl ester  (intracellular)
   Genes: ICDCCJ_407

6. S-adenosyl-L-methionine:malonyl-CoA O-methyltransferase (MNXR61181_i), EC 2.1.1.197
   H(+) + S-adenosyl-L-homocysteine + Malonyl-[acp] methyl ester <-> S-adenosyl-L-methionine + carboxyacetyl-[acyl-carrier protein]  (intracellular)
   Genes: ICDCCJ_277

7. dethiobiotin:sulfur sulfurtransferase (MNXR59220_i), EC 2.8.1.6
   2 H(+) + dethiobiotin(1-) + 2 S-adenosyl-L-methionine + 2 e(-) + a sulfur acceptor <-> biotin + 2 5'-deoxyadenosine + 2 L-methionine zwitterion  (intracellular)
   Genes: ICDCCJ_1592

8. S-Adenosyl-L-methionine:8-amino-7-oxononanoate aminotransferase (MNXR700_i), EC 2.6.1.62
   8-amino-7-oxononanoic acid zwitterion + S-adenosyl-L-methionine <-> 7,8-diaminononanoate cation + S-adenosyl-4-methylthio-2-oxobutanoate  (intracellular)
   Genes: ICDCCJ_280

9. malonyl-[acyl-carrier protein]-methyl-ester:malonyl-[acyl-carrier protein] C-acyltransferase (MNXR61367_i), EC 2.3.1.179, 2.3.1.41
   CO(2) + holo-[acyl-carrier protein] + 3-Ketoglutaryl-[acp] methyl ester <-> carboxyacetyl-[acyl-carrier protein] + Malonyl-[acp] methyl ester  (intracellular)
   Genes: ICDCCJ_407

10. pimelyl-[acyl-carrier protein]-methyl-ester:NADP+ oxidoreductase (MNXR61374_i), EC 1.3.1.10
   H(+) + NADPH + Enoylpimeloyl-[acp] methyl ester <-> Pimelyl-[acyl-carrier protein] methyl ester + NADP(+)  (intracellular)
   Genes: ICDCCJ_1331

11. pimelyl-[acyl-carrier protein] methyl ester hydrolase (MNXR9407_i), EC 3.1.1.85
   Pimelyl-[acyl-carrier protein] + methanol <-> Pimelyl-[acyl-carrier protein] methyl ester + H2O  (intracellular)
   Genes: ICDCCJ_278

12. 3-hydroxypimeloyl-[acp]-methyl-ester hydro-lyase (MNXR61373_i), EC 4.2.1.59
   H2O + Enoylpimeloyl-[acp] methyl ester <-> 3-Hydroxypimeloyl-[acp] methyl ester  (intracellular)
   Genes: ICDCCJ_250

13. 6-Carboxyhexanoyl-CoA:L-alanine C-carboxyhexanoyltransferase (decarboxylating) (MNXR733_i), EC 2.3.1.47
   H(+) + L-alanine zwitterion + pimeloyl-CoA(5-) <-> 8-amino-7-oxononanoic acid zwitterion + CoA + CO(2)  (intracellular)
   Genes: ICDCCJ_279

14. RXN-11484.c (MNXR61376_i), EC 2.3.1.47
   8-amino-7-oxononanoic acid zwitterion + CO(2) + holo-[acyl-carrier protein] <-> Pimelyl-[acyl-carrier protein] + L-alanine zwitterion  (intracellular)
   Genes: ICDCCJ_279